Atrazine degradation - Pseudomonas putida HB3267
KEGG pathway ppuh00791
Organism: Pseudomonas putida HB3267 (Prokaryotes > Bacteria > other Gammaproteobacteria > Pseudomonas)
Derived from the reference map by orthology, which does not show that the pathway is active here.
Class: Metabolism > Xenobiotics biodegradation and metabolism

Reactions
* Urea => CO2. Urea + H2O <=> CO2 + 2 Ammonia (R00131, EC 3.5.1.5). Catalysed by urease subunit alpha: ureC (B479_12155); urease subunit beta: ureB (B479_12150); urease subunit gamma: ureA (B479_12145).
* Urea => Urea-1-carboxylate. ATP + Urea + HCO3- <=> ADP + Orthophosphate + Urea-1-carboxylate (R00774, EC 6.3.4.6). Catalysed by urea/guanidine carboxylase: B479_11245.
* Urea => HCO3-. Urea + 2 H2O <=> HCO3- + 2 Ammonia (R13420, EC 3.5.1.5). Catalysed by urease subunit alpha: ureC; urease subunit beta: ureB; urease subunit gamma: ureA.
* ATP + Guanidine + HCO3- <=> ADP + Orthophosphate + Carboxyguanidine (R13626, EC 6.3.4.26). Catalysed by urea/guanidine carboxylase: B479_11245.
